One subsystem of AGORA2 Escherichia coli KTE117, a genome-scale metabolic model of Escherichia coli KTE117, version 2.01: 3 reactions and 2 genes.

1. 3-Hydroxy-OPC4-CoA :NAD+ Oxidoreductase
   3-Hydroxy-OPC4-CoA + Nicotinamide adenine dinucleotide <=> 3-Oxo-OPC4-CoA + proton + Nicotinamide adenine dinucleotide - reduced  (cytosol)
   Genes: WIG_RS02960 or WIG_RS10150

2. 3-Hydroxy-OPC6-CoA:NAD+ Oxidoreductase
   3-Hydroxy-OPC6-CoA + Nicotinamide adenine dinucleotide <=> 3-Oxo-OPC6-CoA + proton + Nicotinamide adenine dinucleotide - reduced  (cytosol)
   Genes: WIG_RS10150 or WIG_RS02960

3. 3-Hydroxy-OPC8-CoA:NAD+ Oxidoreductase
   3-Hydroxy-OPC8-CoA + Nicotinamide adenine dinucleotide <=> 3-Oxo-OPC8-CoA + proton + Nicotinamide adenine dinucleotide - reduced  (cytosol)
   Genes: WIG_RS02960 or WIG_RS10150

Subsystem: Fatty acid biosynthesis